# Tryptophan metabolism - Methylobacterium sp. DM1
KEGG pathway metd00380
Organism: Methylobacterium sp. DM1 (Prokaryotes > Bacteria > Alphaproteobacteria > Methylobacterium)
The steps and any description are KEGG's general ones. This genome's genes are matched to them by orthology.
Class: Metabolism > Amino acid metabolism

[Reactions]
* 3-Hydroxyanthranilate => Cinnavalininate. 2 3-Hydroxyanthranilate + 4 Oxygen <=> Cinnavalininate + 2 Superoxide + 2 Hydrogen peroxide + 2 H+ (R02670, EC 1.11.1.6). Catalysed by catalase: C0214_01270, C0214_17785, C0214_25425.
* (Indol-3-yl)acetamide => Indole-3-acetate. (Indol-3-yl)acetamide + H2O <=> Indole-3-acetate + Ammonia (R03096, EC 3.5.1.4). Catalysed by amidase: C0214_18510, C0214_07555.
* 3-Hydroxykynurenamine => 4,8-Dihydroxyquinoline. 3-Hydroxykynurenamine + Oxygen <=> 4,8-Dihydroxyquinoline + Ammonia + Hydrogen peroxide (R04907, EC 1.4.3.4). Catalysed by monoamine oxidase: C0214_06930.
* 2-Oxoadipate => Glutaryl-CoA. 2-Oxoadipate + CoA + NAD+ <=> Glutaryl-CoA + CO2 + NADH + H+ (R01933, EC 1.2.1.-). Catalysed by dihydrolipoyl dehydrogenase: lpdA (C0214_15615), C0214_09585, C0214_22415; 2-oxoglutarate dehydrogenase E2 component (dihydrolipoamide succinyltransferase): C0214_09595.
* Crotonoyl-CoA => (S)-3-Hydroxybutanoyl-CoA. (S)-3-Hydroxybutanoyl-CoA <=> Crotonoyl-CoA + H2O (R03026, EC 4.2.1.17). Catalysed by 3-hydroxyacyl-CoA dehydrogenase / enoyl-CoA hydratase / 3-hydroxybutyryl-CoA epimerase: C0214_17935.
* (S)-3-Hydroxybutanoyl-CoA => Acetoacetyl-CoA. (S)-3-Hydroxybutanoyl-CoA + NAD+ <=> Acetoacetyl-CoA + NADH + H+ (R01975, EC 1.1.1.35). Catalysed by 3-hydroxyacyl-CoA dehydrogenase / enoyl-CoA hydratase / 3-hydroxybutyryl-CoA epimerase: C0214_17935.
* Acetoacetyl-CoA => Acetyl-CoA. 2 Acetyl-CoA <=> CoA + Acetoacetyl-CoA (R00238, EC 2.3.1.9). Catalysed by acetyl-CoA C-acetyltransferase: C0214_18985, C0214_17950.
* 5-Hydroxykynurenamine => 4,6-Dihydroxyquinoline. 5-Hydroxykynurenamine + H2O + Oxygen <=> 4,6-Dihydroxyquinoline + Ammonia + Hydrogen peroxide + H2O (R04908, EC 1.4.3.4). Catalysed by monoamine oxidase: C0214_06930.
* Serotonin => 5-Hydroxyindoleacetaldehyde. Serotonin + H2O + Oxygen <=> 5-Hydroxyindoleacetaldehyde + Ammonia + Hydrogen peroxide (R02908, EC 1.4.3.4). Catalysed by monoamine oxidase: C0214_06930.
* Tryptamine => Indole-3-acetaldehyde. Tryptamine + H2O + Oxygen <=> Indole-3-acetaldehyde + Ammonia + Hydrogen peroxide (R02173, EC 1.4.3.4). Catalysed by monoamine oxidase: C0214_06930.

[Compounds on the reference map, across all species]
Acetyl-CoA; L-Tryptophan; Anthranilate; 2-Oxoadipate; L-Kynurenine; Indolepyruvate; Acetoacetyl-CoA; Tryptamine; Indole; Glutaryl-CoA; 3-Hydroxyanthranilate; Indole-3-acetaldehyde; 5-Hydroxy-L-tryptophan; Serotonin; Crotonoyl-CoA; Indole-3-acetate; Indole-3-ethanol; N-Acetylserotonin; 7,8-Dihydroxykynurenate; (S)-3-Hydroxybutanoyl-CoA; 7,8-Dihydro-7,8-dihydroxykynurenate; 4-(2-Aminophenyl)-2,4-dioxobutanoate; Melatonin; 4-Hydroxy-2-quinolinecarboxylic acid; 2-Aminophenol; 2-Aminophenoxazin-3-one; N-Acetylisatin; 2-Aminomuconate; N-Acetylindoxyl; Xanthurenic acid; (Indol-3-yl)acetamide; L-Formylkynurenine; 2,3-Dihydroxyindole; Indole-3-acetaldehyde oxime; 3-Indoleacetonitrile; 3-Hydroxy-L-kynurenine; (Indol-3-yl)glycolaldehyde; gamma-Oxalocrotonate; 2-Formylaminobenzaldehyde; Quinolinate; 2-Aminomuconate semialdehyde; 2-Amino-3-carboxymuconate semialdehyde; 5-Hydroxyindoleacetaldehyde; 5-Hydroxyindoleacetate; 3-Hydroxykynurenamine; 4,8-Dihydroxyquinoline; 5-Hydroxykynurenamine; 4,6-Dihydroxyquinoline; Cinnavalininate; 5-(3'-Carboxy-3'-oxopropenyl)-4,6-dihydroxypicolinate; Formyl-N-acetyl-5-methoxykynurenamine; 6-Hydroxymelatonin; 3-Methylindolepyruvate; 4-(2-Amino-3-hydroxyphenyl)-2,4-dioxobutanoate; 5-Hydroxyindolepyruvate; Formyl-5-hydroxykynurenamine; 5-Hydroxy-N-formylkynurenine; 5-Hydroxykynurenine; 4-(2-Amino-5-hydroxyphenyl)-2,4-dioxobutanoate; Formylanthranilate; 5-(2'-Formylethyl)-4,6-dihydroxypicolinate; 5-(2'-Carboxyethyl)-4,6-dihydroxypicolinate; 5-(3'-Carboxy-3'-oxopropyl)-4,6-dihydroxypicolinate; Indoxyl; 5-Methoxytryptamine; 5-Methoxyindoleacetate; 6-Hydroxykynurenate; 8-Methoxykynurenate; 3-Methoxyanthranilate; 5-Hydroxyindoleacetylglycine; 3-Methyldioxyindole; 2-Formaminobenzoylacetate; Glucobrassicin; N-Methylserotonin; N-Methyltryptamine; Skatole; Picolinic acid; Indolylmethylthiohydroximate; Indolylmethyl-desulfoglucosinolate; S-(Indolylmethylthiohydroximoyl)-L-cysteine; N-Hydroxyl-tryptamine; (R)-(Indol-3-yl)lactate; 2-Oxoindole-3-acetate

[Related pathways]
* Glycolysis / Gluconeogenesis; Benzoate degradation; Phenylalanine, tyrosine and tryptophan biosynthesis; Aminobenzoate degradation; Nicotinate and nicotinamide metabolism
